EMBL GEMs Prevotella ruminicola 23 Bryant 23: Transport, Outer Membrane
Organism: Prevotella ruminicola 23 Bryant 23
14 reactions and 2 genes.
The model file names no subsystems; reactions are grouped by the subsystem or pathway that their identifiers have in BiGG, VMH, KEGG or MetaCyc, so a group may be only a fragment of its pathway.

1. 3-methylbutanoic acid transport via diffusion (extracellular to periplasm) (3MBtex)
   3-Methylbutanoic acid [extracellular space] <=> 3-Methylbutanoic acid [periplasm]
   Genes: PRU_RS01025 [WP_080517153_1]

2. 3OXOADPt LPAREN ex RPAREN (3OXOADPt_ex)
   3-Oxoadipate [extracellular space] <=> 3-Oxoadipate [periplasm]

3. Deoxyadenosine transport via diffusion (extracellular to periplasm) (DADNtex)
   Deoxyadenosine [extracellular space] <=> Deoxyadenosine [periplasm]

4. Deoxycytidine transport via diffusion (extracellular to periplasm) (DCYTtex)
   Deoxycytidine [extracellular space] <=> Deoxycytidine [periplasm]

5. Fatty acid (dodecanoate) transport via facilitated irreversible diffusion (extracellular to periplasm) (DDCAtexi)
   Dodecanoate (n-C12:0) [extracellular space] => Dodecanoate (n-C12:0) [periplasm]

6. Deoxyuridine transport via diffusion (extracellular to periplasm) (DURItex)
   Deoxyuridine [extracellular space] <=> Deoxyuridine [periplasm]

7. Fe-enterobactin transport via ton system (extracellular) (FEENTERtonex)
   Fe-enterobactin [extracellular space] + H+ [periplasm] => H+ [cytosol] + Fe-enterobactin [periplasm]

8. Guanine transport via diffusion (extracellular to periplasm) (GUAtex)
   Guanine [extracellular space] <=> Guanine [periplasm]
   Genes: PRU_RS01025 [WP_080517153_1]

9. 4-hydroxyphenylacetate transport via diffusion (extracellular to periplasm) (HPAtex)
   4-Hydroxyphenylacetate [extracellular space] <=> 4-Hydroxyphenylacetate [periplasm]
   Genes: PRU_RS01305 [WP_013064941_1]

10. Inosine transport via diffusion (extracellular to periplasm) (INStex)
   Inosine [extracellular space] <=> Inosine [periplasm]

11. KDO(2)-lipid IV A transport via vector (periplasm to extracellular) (K2L4Atex)
   KDO(2)-lipid IV(A) [periplasm] => KDO(2)-lipid IV(A) [extracellular space]

12. Protoheme transport irreversible out via diffusion (periplasm to extracellular) (PHEMEtiex)
   Protoheme [periplasm] => Protoheme [extracellular space]

13. Salmochelin S4 Fe III transport via ton system extracellular (SALCHS4FEtonex)
   H+ [periplasm] + Salmochelin-S4-Fe-III [extracellular space] => H+ [cytosol] + Salmochelin-S4-Fe-III [periplasm]

14. Toluene  outer membrane porin transport (TOLtex)
   Toluene [extracellular space] <=> Toluene [periplasm]
   Genes: PRU_RS01025 [WP_080517153_1]

Genes: PRU_RS01025, PRU_RS01305